Pathway: Biosynthesis of secondary metabolites - Cardiocondyla obscurior (part 2 of 2)
KEGG pathway cobs01110
Organism: Cardiocondyla obscurior (Eukaryotes > Animals > Insects > Hymenoptera)
Genes are placed on KEGG's reference pathway by orthology. The organism may not use every step.
Only part of this genome's gene assignments is listed here.

[Further reactions]
  1,2-Diacyl-sn-glycerol <=> Phosphatidate. ATP + 1,2-Diacyl-sn-glycerol <=> ADP + Phosphatidate (R02240, EC 2.7.1.107). Catalysed by diacylglycerol kinase (ATP): 139102324, Dgk (139107822), Rdga (139109969), Dgkepsilon (139112457), 139113234.
  Links Triacylglycerol and 1,2-Diacyl-sn-glycerol. Triacylglycerol + CoA <=> 1,2-Diacyl-sn-glycerol + Acyl-CoA (R02251, EC 2.3.1.20). Catalysed by diacylglycerol O-acyltransferase 1: Mdy (139109371).
  Phosphatidylcholine <=> (9Z,12Z,15Z)-Octadecatrienoic acid. Phosphatidylcholine + H2O <=> 1-Acyl-sn-glycero-3-phosphocholine + (9Z,12Z,15Z)-Octadecatrienoic acid (R07859, EC 3.1.1.4). Catalysed by phospholipase B1, membrane-associated: 139109744; calcium-independent phospholipase A2: Ipla2-via (139110931), 139111073.
  Phosphatidylethanolamine <=> 1,2-Diacyl-sn-glycerol. Phosphatidylethanolamine + H2O <=> 1,2-Diacyl-sn-glycerol + Ethanolamine phosphate (R02052, EC 3.1.4.62). Catalysed by sphingomyelin synthase / ceramide phosphoethanolamine synthase / phosphatidylethanolamine phospholipase C: 139109488; ceramide phosphoethanolamine synthase / phosphatidylethanolamine phospholipase C: Smsr (139103012).
  Phosphatidylethanolamine <=> 1,2-Diacyl-sn-glycerol. CDP-ethanolamine + 1,2-Diacyl-sn-glycerol <=> CMP + Phosphatidylethanolamine (R02057, EC 2.7.8.1). Catalysed by ethanolaminephosphotransferase: 139105276; choline/ethanolamine phosphotransferase: Bbc (139106472).
  ADP <=> ATP. ATP + NDP <=> ADP + Nucleoside triphosphate (R00331, EC 2.7.4.6). Catalysed by nucleoside-diphosphate kinase: 139108412.
  L-Glutamate 5-semialdehyde <=> L-Glutamyl 5-phosphate. L-Glutamate 5-semialdehyde + Orthophosphate + NADP+ <=> L-Glutamyl 5-phosphate + NADPH + H+ (R03313, EC 1.2.1.41). Catalysed by delta-1-pyrroline-5-carboxylate synthetase: P5cs.
  S-Adenosylmethioninamine + Putrescine <=> Spermidine. S-Adenosylmethioninamine + Putrescine <=> 5'-Methylthioadenosine + Spermidine (R01920, EC 2.5.1.16). Catalysed by spermidine synthase: Spds (139106415).
  sn-Glycerol 3-phosphate <=> Glycerone phosphate. sn-Glycerol 3-phosphate + NAD+ <=> Glycerone phosphate + NADH + H+ (R00842, EC 1.1.1.8). Catalysed by glycerol-3-phosphate dehydrogenase (NAD+): 139103280.
  sn-Glycerol 3-phosphate <=> Glycerone phosphate. sn-Glycerol 3-phosphate + FAD <=> Glycerone phosphate + FADH2 (R00848, EC 1.1.5.3). Catalysed by glycerol-3-phosphate dehydrogenase: Gpo1 (139108362).
  sn-Glycerol 3-phosphate <=> 1-Acyl-sn-glycerol 3-phosphate. sn-Glycerol 3-phosphate + Acyl-CoA <=> 1-Acyl-sn-glycerol 3-phosphate + CoA (R00851, EC 2.3.1.15). Catalysed by glycerol-3-phosphate O-acyltransferase 1/2: Mino (139108018).
  D-Ribulose 5-phosphate <=> D-Xylulose 5-phosphate (R01529, EC 5.1.3.1). Catalysed by ribulose-phosphate 3-epimerase: Rpe (139103672).
  4-Hydroxy-3-polyprenylbenzoate <=> 3,4-Dihydroxy-5-polyprenylbenzoate. 4-Hydroxy-3-polyprenylbenzoate + 2 Reduced [2Fe-2S] ferredoxin + Oxygen + 2 H+ <=> 3,4-Dihydroxy-5-polyprenylbenzoate + 2 Oxidized [2Fe-2S] ferredoxin + H2O (R08770, EC 1.14.15.45). Catalysed by 4-hydroxy-3-polyprenylbenzoate 5-hydroxylase / 2-methoxy-6-polyprenylphenol 4-hydroxylase: Coq6 (139111939).
  3,4-Dihydroxy-5-polyprenylbenzoate <=> 3-Methoxy-4-hydroxy-5-polyprenylbenzoate. 3,4-Dihydroxy-5-polyprenylbenzoate + S-Adenosyl-L-methionine <=> 3-Methoxy-4-hydroxy-5-polyprenylbenzoate + S-Adenosyl-L-homocysteine (R08771, EC 2.1.1.114). Catalysed by polyprenyldihydroxybenzoate methyltransferase / 3-demethylubiquinol 3-O-methyltransferase: 139103358, Coq3 (139107902).
  2-Polyprenyl-6-methoxyphenol <=> 2-Polyprenyl-6-methoxy-1,4-benzoquinone. 2-Polyprenyl-6-methoxyphenol + Oxygen <=> 2-Polyprenyl-6-methoxy-1,4-benzoquinone + H2O (R08773, EC 1.14.13.-). Catalysed by 4-hydroxy-3-polyprenylbenzoate 5-hydroxylase / 2-methoxy-6-polyprenylphenol 4-hydroxylase: Coq6.
  2-Polyprenyl-6-methoxy-1,4-benzoquinone <=> 2-Polyprenyl-3-methyl-6-methoxy-1,4-benzoquinone. 2-Polyprenyl-6-methoxy-1,4-benzoquinone + S-Adenosyl-L-methionine <=> 2-Polyprenyl-3-methyl-6-methoxy-1,4-benzoquinone + S-Adenosyl-L-homocysteine (R08774). Catalysed by 2-methoxy-6-polyprenyl-1,4-benzoquinol methylase: Coq5.
  2-Polyprenyl-3-methyl-5-hydroxy-6-methoxy-1,4-benzoquinone <=> Ubiquinone. 2-Polyprenyl-3-methyl-5-hydroxy-6-methoxy-1,4-benzoquinone + S-Adenosyl-L-methionine <=> Ubiquinone + S-Adenosyl-L-homocysteine (R08781, EC 2.1.1.64). Catalysed by polyprenyldihydroxybenzoate methyltransferase / 3-demethylubiquinol 3-O-methyltransferase: 139103358, Coq3.
  2-Polyprenyl-3-methyl-6-methoxy-1,4-benzoquinone <=> 2-Polyprenyl-3-methyl-5-hydroxy-6-methoxy-1,4-benzoquinone. 2-Polyprenyl-3-methyl-6-methoxy-1,4-benzoquinone + NADH + Oxygen <=> 2-Polyprenyl-3-methyl-5-hydroxy-6-methoxy-1,4-benzoquinone + NAD+ + H2O (R13408, EC 1.14.13.253). Catalysed by 3-demethoxyubiquinone 3-hydroxylase (NADH): Coq7 (139103555).
  D-Fructose 6-phosphate <=> D-Fructose 1,6-bisphosphate. ATP + D-Fructose 6-phosphate <=> ADP + D-Fructose 1,6-bisphosphate (R00756, EC 2.7.1.11). Catalysed by 6-phosphofructokinase 1: Pfk (139108344).
  D-Fructose 1,6-bisphosphate <=> Glycerone phosphate + D-Glyceraldehyde 3-phosphate (R01068, EC 4.1.2.13). Catalysed by fructose-bisphosphate aldolase, class I: Ald1 (139106950).
  D-Glyceraldehyde 3-phosphate <=> Glycerone phosphate (R01015, EC 5.3.1.1). Catalysed by triosephosphate isomerase (TIM): Tpi (139102042).
  D-Glyceraldehyde 3-phosphate <=> 3-Phospho-D-glyceroyl phosphate. D-Glyceraldehyde 3-phosphate + Orthophosphate + NAD+ <=> 3-Phospho-D-glyceroyl phosphate + NADH + H+ (R01061, EC 1.2.1.12). Catalysed by glyceraldehyde 3-phosphate dehydrogenase (phosphorylating): 139101846.
  D-Glyceraldehyde 3-phosphate + D-Fructose 6-phosphate <=> D-Erythrose 4-phosphate + D-Xylulose 5-phosphate. D-Fructose 6-phosphate + D-Glyceraldehyde 3-phosphate <=> D-Erythrose 4-phosphate + D-Xylulose 5-phosphate (R01067, EC 2.2.1.1). Catalysed by transketolase: 139109330.
  D-Glyceraldehyde 3-phosphate + Sedoheptulose 7-phosphate <=> D-Xylulose 5-phosphate + D-Ribose 5-phosphate. Sedoheptulose 7-phosphate + D-Glyceraldehyde 3-phosphate <=> D-Ribose 5-phosphate + D-Xylulose 5-phosphate (R01641, EC 2.2.1.1). Catalysed by transketolase: 139109330.
  D-Ribose 5-phosphate <=> 5-Phospho-alpha-D-ribose 1-diphosphate. ATP + D-Ribose 5-phosphate <=> AMP + 5-Phospho-alpha-D-ribose 1-diphosphate (R01049, EC 2.7.6.1). Catalysed by ribose-phosphate pyrophosphokinase: Prps (139111667).
  D-Ribose 5-phosphate <=> D-Ribulose 5-phosphate (R01056, EC 5.3.1.6). Catalysed by ribose 5-phosphate isomerase A: Rpi (139105205).
  D-Glyceraldehyde 3-phosphate + Sedoheptulose 7-phosphate <=> D-Erythrose 4-phosphate + D-Fructose 6-phosphate. Sedoheptulose 7-phosphate + D-Glyceraldehyde 3-phosphate <=> D-Erythrose 4-phosphate + D-Fructose 6-phosphate (R08575, EC 2.2.1.2). Catalysed by transaldolase: Taldo (139101521).
  D-Fructose 6-phosphate <=> D-Fructose 1,6-bisphosphate. D-Fructose 1,6-bisphosphate + H2O <=> D-Fructose 6-phosphate + Orthophosphate (R00762, EC 3.1.3.11). Catalysed by fructose-1,6-bisphosphatase I: Fbp (139107349).
  L-2-Aminoadipate <=> 2-Oxoadipate. L-2-Aminoadipate + 2-Oxoglutarate <=> 2-Oxoadipate + L-Glutamate (R01939, EC 2.6.1.39). Catalysed by kynurenine/2-aminoadipate aminotransferase: 139106249, 139113215.
  2-Oxoadipate <=> Glutaryl-CoA. 2-Oxoadipate + CoA + NAD+ <=> Glutaryl-CoA + CO2 + NADH + H+ (R01933, EC 1.2.1.-). Catalysed by dihydrolipoyl dehydrogenase: 139103990; 2-oxoglutarate dehydrogenase E2 component (dihydrolipoamide succinyltransferase): 139102073; 2-oxoadipate dehydrogenase E1 component: 139110719.
  Glutaryl-CoA <=> Crotonoyl-CoA. Glutaryl-CoA + Electron-transferring flavoprotein <=> Crotonoyl-CoA + Reduced electron-transferring flavoprotein + CO2 (R02488, EC 1.3.8.6). Catalysed by glutaryl-CoA dehydrogenase: 139102479.
  L-2-Aminoadipate 6-semialdehyde <=> N6-(L-1,3-Dicarboxypropyl)-L-lysine. N6-(L-1,3-Dicarboxypropyl)-L-lysine + NAD+ + H2O <=> L-Glutamate + L-2-Aminoadipate 6-semialdehyde + NADH + H+ (R02313, EC 1.5.1.9). Catalysed by alpha-aminoadipic semialdehyde synthase: Lkrsdh (139107656).
  N6-(L-1,3-Dicarboxypropyl)-L-lysine <=> L-Lysine. N6-(L-1,3-Dicarboxypropyl)-L-lysine + NADP+ + H2O <=> L-Lysine + 2-Oxoglutarate + NADPH + H+ (R00716, EC 1.5.1.8). Catalysed by alpha-aminoadipic semialdehyde synthase: Lkrsdh.
  L-2-Aminoadipate <=> L-2-Aminoadipate 6-semialdehyde. L-2-Aminoadipate 6-semialdehyde + NAD+ + H2O <=> L-2-Aminoadipate + NADH + H+ (R03102, EC 1.2.1.31). Catalysed by aldehyde dehydrogenase family 7 member A1: Aldh7a1.
  L-2-Aminoadipate <=> L-2-Aminoadipate 6-semialdehyde. L-2-Aminoadipate 6-semialdehyde + NADP+ + H2O <=> L-2-Aminoadipate + NADPH + H+ (R03103, EC 1.2.1.31). Catalysed by aldehyde dehydrogenase family 7 member A1: Aldh7a1.
  Cephalosporin C <=> (7R)-7-(5-Carboxy-5-oxopentanoyl)aminocephalosporinate. Cephalosporin C + H2O + Oxygen <=> (7R)-7-(5-Carboxy-5-oxopentanoyl)aminocephalosporinate + Ammonia + Hydrogen peroxide (R07400, EC 1.4.3.3). Catalysed by D-amino-acid oxidase: 139113915.
  S-Adenosyl-L-methionine <=> S-Adenosylmethioninamine. S-Adenosyl-L-methionine + H+ <=> S-Adenosylmethioninamine + CO2 (R00178, EC 4.1.1.50). Catalysed by S-adenosylmethionine decarboxylase: Samdc (139110135).
  L-Arginine <=> Urea + L-Ornithine. L-Arginine + H2O <=> L-Ornithine + Urea (R00551, EC 3.5.3.1). Catalysed by arginase: Arg (139111118).
  L-Arginine <=> L-Citrulline. 2 L-Arginine + 4 Oxygen + 3 NADPH + 3 H+ <=> 2 Nitric oxide + 2 L-Citrulline + 3 NADP+ + 4 H2O (R00557, EC 1.14.13.39). Catalysed by nitric-oxide synthase, brain: Nos (139112025).
  Isocitrate <=> 2-Oxoglutarate. Isocitrate + NAD+ <=> 2-Oxoglutarate + CO2 + NADH + H+ (R00709, EC 1.1.1.41). Catalysed by isocitrate dehydrogenase (NAD+): Idh3b (139104845), Idh3a (139106877), Idh3g (139112473).
  Isocitrate <=> Oxalosuccinate. Isocitrate + NADP+ <=> Oxalosuccinate + NADPH + H+ (R01899, EC 1.1.1.42). Catalysed by isocitrate dehydrogenase: Idh (139104560).
  Oxalosuccinate <=> 2-Oxoglutarate. Oxalosuccinate <=> 2-Oxoglutarate + CO2 (R00268, EC 1.1.1.42). Catalysed by isocitrate dehydrogenase: Idh.
  (S)-Malate <=> Fumarate. (S)-Malate <=> Fumarate + H2O (R01082, EC 4.2.1.2). Catalysed by fumarate hydratase, class II: 139111117.
  D-Glucose 1-phosphate <=> alpha-D-Glucose 6-phosphate (R00959, EC 5.4.2.2). Catalysed by phosphoglucomutase: Pgm1 (139113365); phosphoglucomutase / phosphopentomutase: Pgm2a (139112272).
  alpha-D-Glucose 6-phosphate <=> beta-D-Glucose 6-phosphate (R02739, EC 5.1.3.15, 5.3.1.9). Catalysed by glucose-6-phosphate 1-epimerase: 139104371; glucose-6-phosphate isomerase: Pgi (139101151).
  beta-D-Glucose 6-phosphate <=> D-Glucono-1,5-lactone 6-phosphate. beta-D-Glucose 6-phosphate + NADP+ <=> D-Glucono-1,5-lactone 6-phosphate + NADPH + H+ (R02736, EC 1.1.1.363, 1.1.1.49). Catalysed by glucose-6-phosphate 1-dehydrogenase: Zw (139106038).
  D-Glucono-1,5-lactone 6-phosphate <=> 6-Phospho-D-gluconate. D-Glucono-1,5-lactone 6-phosphate + H2O <=> 6-Phospho-D-gluconate (R02035, EC 3.1.1.31). Catalysed by 6-phosphogluconolactonase: Pgls (139104141).
  6-Phospho-D-gluconate <=> D-Ribulose 5-phosphate. 6-Phospho-D-gluconate + NADP+ <=> D-Ribulose 5-phosphate + CO2 + NADPH + H+ (R01528, EC 1.1.1.44). Catalysed by 6-phosphogluconate dehydrogenase: Pgd (139113348).
  6-Phospho-D-gluconate <=> D-Ribulose 5-phosphate. 6-Phospho-D-gluconate + NAD+ <=> D-Ribulose 5-phosphate + CO2 + NADH + H+ (R10221, EC 1.1.1.343). Catalysed by 6-phosphogluconate dehydrogenase: Pgd.
  beta-D-Glucose 6-phosphate <=> D-Glucono-1,5-lactone 6-phosphate. beta-D-Glucose 6-phosphate + NAD+ <=> D-Glucono-1,5-lactone 6-phosphate + NADH + H+ (R10907, EC 1.1.1.363). Catalysed by glucose-6-phosphate 1-dehydrogenase: Zw.
  alpha-D-Glucose 6-phosphate <=> beta-D-Fructose 6-phosphate (R02740, EC 5.3.1.9). Catalysed by glucose-6-phosphate isomerase: Pgi.
  alpha-D-Glucose 6-phosphate <=> D-Fructose 6-phosphate (R13199, EC 5.3.1.9). Catalysed by glucose-6-phosphate isomerase: Pgi.
  D-Glucose 1-phosphate <=> D-Glucose 6-phosphate (R08639, EC 5.4.2.2). Catalysed by phosphoglucomutase: Pgm1.
  D-Glucose 6-phosphate <=> D-Glucose. ATP + D-Glucose <=> ADP + D-Glucose 6-phosphate (R00299, EC 2.7.1.1). Catalysed by hexokinase: 139107871, Hex-a (139108031).
  D-Glucose 6-phosphate <=> D-Fructose 6-phosphate (R00771, EC 5.3.1.9). Catalysed by glucose-6-phosphate isomerase: Pgi.
  D-Glucose 6-phosphate <=> 1D-myo-Inositol 3-phosphate (R07324, EC 5.5.1.4). Catalysed by myo-inositol-1-phosphate synthase: Inos (139108835).
  1D-myo-Inositol 3-phosphate <=> myo-Inositol. 1D-myo-Inositol 3-phosphate + H2O <=> myo-Inositol + Orthophosphate (R01187, EC 3.1.3.25). Catalysed by myo-inositol-1(or 4)-monophosphatase: 139106997.
  myo-Inositol <=> 2,4,6/3,5-Pentahydroxycyclohexanone. myo-Inositol + NAD+ <=> 2,4,6/3,5-Pentahydroxycyclohexanone + NADH + H+ (R01183, EC 1.1.1.18). Catalysed by myo-inositol 2-dehydrogenase / D-chiro-inositol 1-dehydrogenase: 139106839.
  Starch <=> D-Glucose 1-phosphate. Starch + Orthophosphate <=> Amylose + D-Glucose 1-phosphate (R02111, EC 2.4.1.1). Catalysed by glycogen phosphorylase: Glyp (139105538); glycogen debranching enzyme: 139103286.
  alpha,alpha-Trehalose <=> D-Glucose. alpha,alpha-Trehalose + H2O <=> 2 D-Glucose (R00010, EC 3.2.1.28). Catalysed by alpha,alpha-trehalase: 139107035.
  Succinate <=> Succinyl-CoA. GTP + Succinate + CoA <=> GDP + Orthophosphate + Succinyl-CoA (R00432, EC 6.2.1.4). Catalysed by succinyl-CoA synthetase alpha subunit: Scsalpha1 (139101373); succinyl-CoA synthetase beta subunit: Scsbetaa (139108360), 139108870.
  Succinate <=> Succinyl-CoA. ITP + Succinate + CoA <=> IDP + Orthophosphate + Succinyl-CoA (R00727, EC 6.2.1.4). Catalysed by succinyl-CoA synthetase alpha subunit: Scsalpha1; succinyl-CoA synthetase beta subunit: Scsbetaa, 139108870.
  Succinate <=> Fumarate. Quinone + Succinate <=> Hydroquinone + Fumarate (R02164, EC 1.3.5.1). Catalysed by succinate dehydrogenase (ubiquinone) flavoprotein subunit: Sdha (139108510), 139108512; succinate dehydrogenase (ubiquinone) iron-sulfur subunit: 139110214, Sdhb (139112047); succinate dehydrogenase (ubiquinone) cytochrome b560 subunit: 139111475; succinate dehydrogenase (ubiquinone) membrane anchor subunit: Sdhd (139105784).
  L-Threonine <=> Glycine. L-Threonine <=> Glycine + Acetaldehyde (R00751, EC 4.1.2.48). Catalysed by threonine aldolase: 139109762.
  L-Threonine <=> 2-Oxobutanoate. L-Threonine <=> 2-Oxobutanoate + Ammonia (R00996, EC 4.3.1.19). Catalysed by threonine dehydratase: 139107415.
  Fe-coproporphyrin III <=> Coproporphyrin III. Fe-coproporphyrin III + 2 H+ <=> Coproporphyrin III + Fe2+ (R11329, EC 4.99.1.9). Catalysed by protoporphyrin/coproporphyrin ferrochelatase: Fech.
  Aminofructose 6-phosphate <=> Iminoerythrose 4-phosphate. Aminofructose 6-phosphate + D-Ribose 5-phosphate <=> Iminoerythrose 4-phosphate + Sedoheptulose 7-phosphate (R06590, EC 2.2.1.1). Catalysed by transketolase: 139109330.
  AMP <=> ADP. ATP + AMP <=> 2 ADP (R00127, EC 2.7.4.3). Catalysed by adenylate kinase: Ak2 (139105695), Ak1 (139113229); adenylate kinase: Ak6 (139104962).
  AMP <=> IMP. AMP + H2O <=> IMP + Ammonia (R00181, EC 3.5.4.6). Catalysed by AMP deaminase: Ampdeam (139102994).
  IMP <=> 1-(5'-Phosphoribosyl)-5-formamido-4-imidazolecarboxamide. IMP + H2O <=> 1-(5'-Phosphoribosyl)-5-formamido-4-imidazolecarboxamide (R01127, EC 3.5.4.10). Catalysed by phosphoribosylaminoimidazolecarboxamide formyltransferase / IMP cyclohydrolase: 139109176.
  IMP <=> Xanthosine 5'-phosphate. IMP + NAD+ + H2O <=> Xanthosine 5'-phosphate + NADH + H+ (R01130, EC 1.1.1.205). Catalysed by IMP dehydrogenase: Ras (139108600).
  Xanthosine 5'-phosphate <=> Xanthosine. Xanthosine 5'-phosphate + H2O <=> Xanthosine + Orthophosphate (R02719, EC 3.1.3.5). Catalysed by 5'-nucleotidase: Nt5b (139111056); 5'-nucleotidase: 139103647.
  Xanthosine <=> Xanthine. Xanthosine + Orthophosphate <=> Xanthine + alpha-D-Ribose 1-phosphate (R02297, EC 2.4.2.1). Catalysed by purine-nucleoside phosphorylase: 139108710.
  AMP <=> ADP. Nucleoside triphosphate + AMP <=> NDP + ADP (R00333, EC 2.7.4.10). Catalysed by nucleoside-triphosphate--adenylate kinase: Ak3 (139110161).
  Sulfate <=> Adenylyl sulfate. ATP + Sulfate <=> Diphosphate + Adenylyl sulfate (R00529, EC 2.7.7.4). Catalysed by 3'-phosphoadenosine 5'-phosphosulfate synthase: Papss (139109125), 139111315.
  L-Asparagine <=> L-Aspartate. ATP + L-Aspartate + L-Glutamine + H2O <=> AMP + Diphosphate + L-Asparagine + L-Glutamate (R00578, EC 6.3.5.4). Catalysed by asparagine synthase (glutamine-hydrolysing): Asns (139109743).
  (S)-Lactate <=> Pyruvate. (S)-Lactate + NAD+ <=> Pyruvate + NADH + H+ (R00703, EC 1.1.1.27). Catalysed by L-lactate dehydrogenase: 139102768.
  Ethanol <=> Acetaldehyde. Ethanol + NADP+ <=> Acetaldehyde + NADPH + H+ (R00746, EC 1.1.1.2). Catalysed by alcohol dehydrogenase (NADP+): 139102091.
  Ethanol <=> Acetaldehyde. Ethanol + NAD+ <=> Acetaldehyde + NADH + H+ (R00754, EC 1.1.1.1). Catalysed by S-(hydroxymethyl)glutathione dehydrogenase / alcohol dehydrogenase: Fdh (139109195).
  5-Phosphoribosylamine <=> 5-Phospho-alpha-D-ribose 1-diphosphate. 5-Phosphoribosylamine + Diphosphate + L-Glutamate <=> L-Glutamine + 5-Phospho-alpha-D-ribose 1-diphosphate + H2O (R01072, EC 2.4.2.14). Catalysed by amidophosphoribosyltransferase: 139103521.
  L-Leucine <=> 4-Methyl-2-oxopentanoate. L-Leucine + 2-Oxoglutarate <=> 4-Methyl-2-oxopentanoate + L-Glutamate (R01090, EC 2.6.1.42). Catalysed by branched-chain amino acid aminotransferase: Bcat.
  Butanoyl-CoA <=> Crotonoyl-CoA. Butanoyl-CoA + FAD <=> FADH2 + Crotonoyl-CoA (R01175, EC 1.3.8.1, 1.3.8.7). Catalysed by butyryl-CoA dehydrogenase: Arc42 (139109912); acyl-CoA dehydrogenase: Mcad (139111429); short-chain 2-methylacyl-CoA dehydrogenase: 139103505.
  alpha-D-Glucose <=> beta-D-Glucose (R01602, EC 5.1.3.3). Catalysed by aldose 1-epimerase: 139101722.
  beta-D-Glucose <=> beta-D-Glucose 6-phosphate. ATP + beta-D-Glucose <=> ADP + beta-D-Glucose 6-phosphate (R01600, EC 2.7.1.1). Catalysed by hexokinase: 139107871, Hex-a.
  beta-D-Glucose <=> beta-D-Glucose 6-phosphate. beta-D-Glucose + ADP <=> beta-D-Glucose 6-phosphate + AMP (R09086, EC 2.7.1.147). Catalysed by ADP-dependent glucokinase: 139111619.
  alpha-D-Glucose <=> alpha-D-Glucose 6-phosphate. ATP + alpha-D-Glucose <=> ADP + alpha-D-Glucose 6-phosphate (R01786, EC 2.7.1.1). Catalysed by hexokinase: 139107871, Hex-a.
  2-Hexaprenyl-3-methyl-5-hydroxy-6-methoxy-1,4-benzoquinone <=> Ubiquinone-6. 2-Hexaprenyl-3-methyl-5-hydroxy-6-methoxy-1,4-benzoquinone + S-Adenosyl-L-methionine <=> Ubiquinone-6 + S-Adenosyl-L-homocysteine (R02175, EC 2.1.1.64). Catalysed by polyprenyldihydroxybenzoate methyltransferase / 3-demethylubiquinol 3-O-methyltransferase: 139103358, Coq3.
  Bilirubin <=> Bilirubin beta-diglucuronide. 2 UDP-glucuronate + Bilirubin <=> 2 UDP + Bilirubin beta-diglucuronide (R02389, EC 2.4.1.17). Catalysed by glucuronosyltransferase: 139101626, 139102398, 139104316, 139111804, 139113266, 139113777.
  Bilirubin beta-diglucuronide <=> D-Urobilinogen. Bilirubin beta-diglucuronide + 2 H2O + 3 Reduced acceptor <=> D-Urobilinogen + 2 D-Glucuronate + 3 Acceptor (R04979, EC 3.2.1.31). Catalysed by beta-glucuronidase: 139111277.
  Bilirubin <=> Biliverdin. Bilirubin + NAD+ <=> Biliverdin + NADH + H+ (R02391, EC 1.3.1.24). Catalysed by biliverdin reductase / flavin reductase: 139105001.
  Bilirubin <=> Biliverdin. Bilirubin + NADP+ <=> Biliverdin + NADPH + H+ (R02393, EC 1.3.1.24). Catalysed by biliverdin reductase / flavin reductase: 139105001.
  (S)-3-Hydroxybutanoyl-CoA <=> Crotonoyl-CoA. (S)-3-Hydroxybutanoyl-CoA <=> Crotonoyl-CoA + H2O (R03026, EC 4.2.1.17). Catalysed by enoyl-CoA hydratase: Echs1 (139106846); enoyl-CoA hydratase / long-chain 3-hydroxyacyl-CoA dehydrogenase: Mtpalpha (139111566).
  (S)-2-Methylbutanoyl-CoA <=> 2-Methylbut-2-enoyl-CoA. (S)-2-Methylbutanoyl-CoA + Acceptor <=> 2-Methylbut-2-enoyl-CoA + Reduced acceptor (R03172, EC 1.3.8.1, 1.3.8.5, 1.3.8.7). Catalysed by butyryl-CoA dehydrogenase: Arc42; acyl-CoA dehydrogenase: Mcad; short-chain 2-methylacyl-CoA dehydrogenase: 139103505.
  Links (S)-2-Methylbutanoyl-CoA and CoA. (S)-2-Methylbutanoyl-CoA + Enzyme N6-(dihydrolipoyl)lysine <=> CoA + [Dihydrolipoyllysine-residue (2-methylpropanoyl)transferase] S-(2-methylbutanoyl)dihydrolipoyllysine (R03174, EC 2.3.1.168). Catalysed by 2-oxoisovalerate dehydrogenase E2 component (dihydrolipoyl transacylase): Dbct (139110144).
  5-Phosphoribosylamine <=> 5'-Phosphoribosylglycinamide. ATP + 5-Phosphoribosylamine + Glycine <=> ADP + Orthophosphate + 5'-Phosphoribosylglycinamide (R04144, EC 6.3.4.13). Catalysed by phosphoribosylamine--glycine ligase / phosphoribosylglycinamide formyltransferase / phosphoribosylformylglycinamidine cyclo-ligase: Gart (139110179).
  5'-Phosphoribosylglycinamide <=> 5'-Phosphoribosyl-N-formylglycinamide. 10-Formyltetrahydrofolate + 5'-Phosphoribosylglycinamide <=> Tetrahydrofolate + 5'-Phosphoribosyl-N-formylglycinamide (R04325, EC 2.1.2.2). Catalysed by phosphoribosylamine--glycine ligase / phosphoribosylglycinamide formyltransferase / phosphoribosylformylglycinamidine cyclo-ligase: Gart.
  5'-Phosphoribosyl-N-formylglycinamide <=> 2-(Formamido)-N1-(5'-phosphoribosyl)acetamidine. ATP + 5'-Phosphoribosyl-N-formylglycinamide + L-Glutamine + H2O <=> ADP + Orthophosphate + 2-(Formamido)-N1-(5'-phosphoribosyl)acetamidine + L-Glutamate (R04463, EC 6.3.5.3). Catalysed by phosphoribosylformylglycinamidine synthase: Pfas (139109902).
  2-(Formamido)-N1-(5'-phosphoribosyl)acetamidine <=> Aminoimidazole ribotide. ATP + 2-(Formamido)-N1-(5'-phosphoribosyl)acetamidine <=> ADP + Orthophosphate + Aminoimidazole ribotide (R04208, EC 6.3.3.1). Catalysed by phosphoribosylamine--glycine ligase / phosphoribosylglycinamide formyltransferase / phosphoribosylformylglycinamidine cyclo-ligase: Gart.
  1-(5-Phospho-D-ribosyl)-5-amino-4-imidazolecarboxylate <=> Aminoimidazole ribotide. 1-(5-Phospho-D-ribosyl)-5-amino-4-imidazolecarboxylate <=> Aminoimidazole ribotide + CO2 (R04209, EC 4.1.1.21). Catalysed by phosphoribosylaminoimidazole carboxylase / phosphoribosylaminoimidazole-succinocarboxamide synthase: Paics (139103523).
  1-(5-Phospho-D-ribosyl)-5-amino-4-imidazolecarboxylate <=> 1-(5'-Phosphoribosyl)-5-amino-4-(N-succinocarboxamide)-imidazole. ATP + 1-(5-Phospho-D-ribosyl)-5-amino-4-imidazolecarboxylate + L-Aspartate <=> ADP + Orthophosphate + 1-(5'-Phosphoribosyl)-5-amino-4-(N-succinocarboxamide)-imidazole (R04591, EC 6.3.2.6). Catalysed by phosphoribosylaminoimidazole carboxylase / phosphoribosylaminoimidazole-succinocarboxamide synthase: Paics.
  1-(5'-Phosphoribosyl)-5-amino-4-(N-succinocarboxamide)-imidazole <=> 1-(5'-Phosphoribosyl)-5-amino-4-imidazolecarboxamide. 1-(5'-Phosphoribosyl)-5-amino-4-(N-succinocarboxamide)-imidazole <=> Fumarate + 1-(5'-Phosphoribosyl)-5-amino-4-imidazolecarboxamide (R04559, EC 4.3.2.2). Catalysed by adenylosuccinate lyase: Adsl (139111529).
  1-(5'-Phosphoribosyl)-5-amino-4-imidazolecarboxamide <=> 1-(5'-Phosphoribosyl)-5-formamido-4-imidazolecarboxamide. 10-Formyltetrahydrofolate + 1-(5'-Phosphoribosyl)-5-amino-4-imidazolecarboxamide <=> Tetrahydrofolate + 1-(5'-Phosphoribosyl)-5-formamido-4-imidazolecarboxamide (R04560, EC 2.1.2.3). Catalysed by phosphoribosylaminoimidazolecarboxamide formyltransferase / IMP cyclohydrolase: 139109176.
  (2S,3S)-3-Hydroxy-2-methylbutanoyl-CoA <=> 2-Methylbut-2-enoyl-CoA. (2S,3S)-3-Hydroxy-2-methylbutanoyl-CoA <=> 2-Methylbut-2-enoyl-CoA + H2O (R04204, EC 4.2.1.17). Catalysed by enoyl-CoA hydratase: Echs1; enoyl-CoA hydratase / long-chain 3-hydroxyacyl-CoA dehydrogenase: Mtpalpha.
  alpha-D-Glucose <=> alpha-D-Glucose 6-phosphate. alpha-D-Glucose + ADP <=> alpha-D-Glucose 6-phosphate + AMP (R09085, EC 2.7.1.147). Catalysed by ADP-dependent glucokinase: 139111619.
  Very-long-chain (3R)-3-hydroxyacyl-CoA <=> Very-long-chain 3-oxoacyl-CoA. Very-long-chain (3R)-3-hydroxyacyl-CoA + NADP+ <=> Very-long-chain 3-oxoacyl-CoA + NADPH + H+ (R10826, EC 1.1.1.330). Catalysed by 17beta-estradiol 17-dehydrogenase / very-long-chain 3-oxoacyl-CoA reductase: 139102842.
  Very-long-chain (3R)-3-hydroxyacyl-CoA <=> Very-long-chain trans-2,3-dehydroacyl-CoA. Very-long-chain (3R)-3-hydroxyacyl-CoA <=> Very-long-chain trans-2,3-dehydroacyl-CoA + H2O (R10827, EC 4.2.1.134). Catalysed by very-long-chain (3R)-3-hydroxyacyl-CoA dehydratase: Hacd1 (139102607), Hacd2 (139110829).
  Very-long-chain trans-2,3-dehydroacyl-CoA <=> Very-long-chain acyl-CoA. Very-long-chain acyl-CoA + NADP+ <=> Very-long-chain trans-2,3-dehydroacyl-CoA + NADPH + H+ (R10828, EC 1.3.1.93). Catalysed by very-long-chain enoyl-CoA reductase: 139110021.
  UDP-glucose <=> D-Glucose 1-phosphate. UTP + D-Glucose 1-phosphate <=> Diphosphate + UDP-glucose (R00289, EC 2.7.7.9). Catalysed by UTP--glucose-1-phosphate uridylyltransferase: Ugp (139104406).
  UDP-glucose <=> Amylose. UDP-glucose + Amylose <=> UDP + Amylose (R00292, EC 2.4.1.11). Catalysed by glycogen synthase: Glys (139102540); glycogenin: Gyg (139105690).
  D-Fructose <=> D-Fructose 6-phosphate. ATP + D-Fructose <=> ADP + D-Fructose 6-phosphate (R00760, EC 2.7.1.1). Catalysed by hexokinase: 139107871, Hex-a.
  Sucrose <=> D-Fructose. Sucrose + H2O <=> D-Fructose + D-Glucose (R00801, EC 3.2.1.20). Catalysed by alpha-glucosidase: Hbg3 (139101856), Hbg2 (139113362); lysosomal alpha-glucosidase: 139104596.
  UDP-glucose <=> alpha,alpha'-Trehalose 6-phosphate. UDP-glucose + alpha-D-Glucose 6-phosphate <=> UDP + alpha,alpha'-Trehalose 6-phosphate (R02737, EC 2.4.1.15). Catalysed by trehalose 6-phosphate synthase/phosphatase: Tps1 (139104095).
  alpha,alpha'-Trehalose 6-phosphate <=> alpha,alpha-Trehalose. alpha,alpha'-Trehalose 6-phosphate + H2O <=> alpha,alpha-Trehalose + Orthophosphate (R02778, EC 3.1.3.12). Catalysed by trehalose 6-phosphate synthase/phosphatase: Tps1.
  (S)-3-Methyl-2-oxopentanoic acid + Enzyme N6-(lipoyl)lysine <=> [Dihydrolipoyllysine-residue (2-methylpropanoyl)transferase] S-(2-methylbutanoyl)dihydrolipoyllysine + CO2 (R04225, EC 1.2.4.4). Catalysed by 2-oxoisovalerate dehydrogenase E1 component subunit alpha: Bckdha (139109042); 2-oxoisovalerate dehydrogenase E1 component subunit beta: Bckdhb (139102904).
  Enzyme N6-(dihydrolipoyl)lysine + NAD+ <=> Enzyme N6-(lipoyl)lysine + NADH + H+ (R07618, EC 1.8.1.4). Catalysed by dihydrolipoyl dehydrogenase: 139103990.

[Other genes on the map]
  139108840: Golgi-resident PAP phosphatase [K15759; EC 3.1.3.7]

[Modules complete in this genome]
  C10-C20 isoprenoid biosynthesis, non-plant eukaryotes (M00367)
  C5 isoprenoid biosynthesis, mevalonate pathway (M00095)
